Pathway: Citrate cycle (TCA cycle) - Escherichia coli O104:H4 2009EL-2050 (EAEC)
KEGG pathway esm00020
Organism: Escherichia coli O104:H4 2009EL-2050 (EAEC) (Prokaryotes > Bacteria > Enterobacteria > Escherichia)
Genes are placed on KEGG's reference pathway by orthology. The organism may not use every step.
Class: Metabolism > Carbohydrate metabolism

The citrate cycle (TCA cycle, Krebs cycle) is an important aerobic pathway for the final steps of the oxidation of carbohydrates and fatty acids. The cycle starts with acetyl-CoA, the activated form of acetate, derived from glycolysis and pyruvate oxidation for carbohydrates and from beta oxidation of fatty acids. The two-carbon acetyl group in acetyl-CoA is transferred to the four-carbon compound of oxaloacetate to form the six-carbon compound of citrate. In a series of reactions two carbons in citrate are oxidized to CO2 and the reaction pathway supplies NADH for use in the oxidative phosphorylation and other metabolic processes. The pathway also supplies important precursor metabolites including 2-oxoglutarate. At the end of the cycle the remaining four-carbon part is transformed back to oxaloacetate. According to the genome sequence data, many organisms seem to lack genes for the full cycle, but contain genes for specific segments.

[Citrate cycle (TCA cycle, Krebs cycle) (module M00009, complete in this genome)]
(1) Acetyl-CoA + Oxaloacetate <=> Citrate. Citrate + CoA <=> Acetyl-CoA + H2O + Oxaloacetate (R00351, EC 2.3.3.1, 2.3.3.5). Catalysed by citrate synthase: gltA (O3M_18025); 2-methylcitrate synthase: O3M_19795.
(2) Citrate <=> Isocitrate. Citrate <=> cis-Aconitate + H2O (R01325, EC 4.2.1.3). Catalysed by aconitate hydratase: O3M_13935; aconitate hydratase 2 / 2-methylisocitrate dehydratase: O3M_20875. Then: Isocitrate <=> cis-Aconitate + H2O (R01900, EC 4.2.1.3). Catalysed by aconitate hydratase: O3M_13935; aconitate hydratase 2 / 2-methylisocitrate dehydratase: O3M_20875. Alternatively: Citrate <=> Isocitrate (R01324, EC 4.2.1.3). Catalysed by aconitate hydratase: O3M_13935; aconitate hydratase 2 / 2-methylisocitrate dehydratase: O3M_20875.
(3) Isocitrate => 2-Oxoglutarate. Isocitrate + NADP+ <=> Oxalosuccinate + NADPH + H+ (R01899, EC 1.1.1.42). Catalysed by isocitrate dehydrogenase: O3M_14855. Then: Oxalosuccinate <=> 2-Oxoglutarate + CO2 (R00268, EC 1.1.1.42). Catalysed by isocitrate dehydrogenase: O3M_14855. Alternatively: Isocitrate + NADP+ <=> 2-Oxoglutarate + CO2 + NADPH + H+ (R00267, EC 1.1.1.42). Catalysed by isocitrate dehydrogenase: O3M_14855.
(4) 2-Oxoglutarate + Enzyme N6-(lipoyl)lysine => [Dihydrolipoyllysine-residue succinyltransferase] S-succinyldihydrolipoyllysine. 2-Oxoglutarate + Thiamin diphosphate <=> 3-Carboxy-1-hydroxypropyl-ThPP + CO2 (R00621, EC 1.2.4.2). Catalysed by 2-oxoglutarate dehydrogenase E1 component: sucA (O3M_17995). Then: 3-Carboxy-1-hydroxypropyl-ThPP + Enzyme N6-(lipoyl)lysine <=> [Dihydrolipoyllysine-residue succinyltransferase] S-succinyldihydrolipoyllysine + Thiamin diphosphate (R03316, EC 1.2.4.2). Catalysed by 2-oxoglutarate dehydrogenase E1 component: sucA. Alternatively: 2-Oxoglutarate + Enzyme N6-(lipoyl)lysine <=> [Dihydrolipoyllysine-residue succinyltransferase] S-succinyldihydrolipoyllysine + CO2 (R01700, EC 1.2.4.2). Catalysed by 2-oxoglutarate dehydrogenase E1 component: sucA.
(5) [Dihydrolipoyllysine-residue succinyltransferase] S-succinyldihydrolipoyllysine <=> Succinyl-CoA + Enzyme N6-(dihydrolipoyl)lysine. Succinyl-CoA + Enzyme N6-(dihydrolipoyl)lysine <=> CoA + [Dihydrolipoyllysine-residue succinyltransferase] S-succinyldihydrolipoyllysine (R02570, EC 2.3.1.61). Catalysed by 2-oxoglutarate dehydrogenase E2 component (dihydrolipoamide succinyltransferase): O3M_17990.
(6) Enzyme N6-(dihydrolipoyl)lysine <=> Enzyme N6-(lipoyl)lysine. Enzyme N6-(dihydrolipoyl)lysine + NAD+ <=> Enzyme N6-(lipoyl)lysine + NADH + H+ (R07618, EC 1.8.1.4). Catalysed by dihydrolipoyl dehydrogenase: O3M_20885.
(7) Succinyl-CoA <=> Succinate. ATP + Succinate + CoA <=> ADP + Orthophosphate + Succinyl-CoA (R00405, EC 6.2.1.5). Catalysed by succinyl-CoA synthetase alpha subunit: O3M_17980; succinyl-CoA synthetase beta subunit: sucC (O3M_17985).
(8) Succinate <=> Fumarate. Quinone + Succinate <=> Hydroquinone + Fumarate (R02164, EC 1.3.5.1). Catalysed by succinate dehydrogenase flavoprotein subunit: sdhA (O3M_18005); succinate dehydrogenase iron-sulfur subunit: sdhB (O3M_18000); succinate dehydrogenase cytochrome b subunit: sdhC (O3M_18015); succinate dehydrogenase membrane anchor subunit: sdhD (O3M_18010); succinate dehydrogenase flavoprotein subunit: O3M_22765; succinate dehydrogenase iron-sulfur subunit: O3M_22770; succinate dehydrogenase subunit C: O3M_22775; succinate dehydrogenase subunit D: O3M_22780.
(9) Fumarate <=> (S)-Malate. (S)-Malate <=> Fumarate + H2O (R01082, EC 4.2.1.2). Catalysed by fumarate hydratase D: O3M_11825; fumarate hydratase, class I: O3M_12140, O3M_23185; fumarate hydratase, class II: fumC (O3M_12145); fumarate hydratase E: O3M_04845.
(10) (S)-Malate => Oxaloacetate. (S)-Malate + NAD+ <=> Oxaloacetate + NADH + H+ (R00342, EC 1.1.1.37). Catalysed by malate dehydrogenase: O3M_02830. Alternatively: (S)-Malate + Quinone <=> Oxaloacetate + Hydroquinone (R00361, EC 1.1.5.4). Catalysed by malate dehydrogenase (quinone): O3M_08345.

[Pyruvate oxidation, pyruvate => acetyl-CoA (module M00307, complete in this genome)]
(1) Pyruvate + Thiamin diphosphate => 2-(alpha-Hydroxyethyl)thiamine diphosphate. Pyruvate + Thiamin diphosphate <=> 2-(alpha-Hydroxyethyl)thiamine diphosphate + CO2 (R00014, EC 1.2.4.1). Catalysed by pyruvate dehydrogenase E1 component: aceE (O3M_20895).
(2) 2-(alpha-Hydroxyethyl)thiamine diphosphate + Enzyme N6-(lipoyl)lysine <=> [Dihydrolipoyllysine-residue acetyltransferase] S-acetyldihydrolipoyllysine + Thiamin diphosphate (R03270, EC 1.2.4.1). Catalysed by pyruvate dehydrogenase E1 component: aceE.
(3) [Dihydrolipoyllysine-residue acetyltransferase] S-acetyldihydrolipoyllysine <=> Acetyl-CoA + Enzyme N6-(dihydrolipoyl)lysine. Acetyl-CoA + Enzyme N6-(dihydrolipoyl)lysine <=> CoA + [Dihydrolipoyllysine-residue acetyltransferase] S-acetyldihydrolipoyllysine (R02569, EC 2.3.1.12). Catalysed by pyruvate dehydrogenase E2 component (dihydrolipoyllysine-residue acetyltransferase): aceF (O3M_20890).
- Alternative to steps 1-3: Pyruvate => Acetyl-CoA. Pyruvate + CoA + NAD+ <=> Acetyl-CoA + CO2 + NADH + H+ (R00209, EC 1.2.1.104). Catalysed by pyruvate dehydrogenase E1 component: aceE; dihydrolipoyl dehydrogenase: O3M_20885; pyruvate dehydrogenase E2 component (dihydrolipoyllysine-residue acetyltransferase): aceF. Alternatively: 2 Reduced ferredoxin + Acetyl-CoA + CO2 + 2 H+ <=> 2 Oxidized ferredoxin + Pyruvate + CoA (R01196, EC 1.2.7.1). Catalysed by pyruvate-ferredoxin/flavodoxin oxidoreductase: O3M_13560. Alternatively: Pyruvate + CoA + Oxidized flavodoxin <=> Acetyl-CoA + CO2 + Reduced flavodoxin (R10866, EC 1.2.8.1). Catalysed by pyruvate-ferredoxin/flavodoxin oxidoreductase: O3M_13560.
(4) Enzyme N6-(dihydrolipoyl)lysine <=> Enzyme N6-(lipoyl)lysine. Reaction R07618 (O3M_20885), as in step 6 of module M00009.

[Further reactions]
- Oxaloacetate => Phosphoenolpyruvate. ATP + Oxaloacetate <=> ADP + Phosphoenolpyruvate + CO2 (R00341, EC 4.1.1.49). Catalysed by phosphoenolpyruvate carboxykinase (ATP): O3M_02100.

[Compounds on the reference map, across all species]
Pyruvate; Acetyl-CoA; 2-Oxoglutarate; Oxaloacetate; Succinate; Thiamin diphosphate; Phosphoenolpyruvate; Succinyl-CoA; Fumarate; (S)-Malate; Citrate; Isocitrate; cis-Aconitate; 2-(alpha-Hydroxyethyl)thiamine diphosphate; Oxalosuccinate; 3-Carboxy-1-hydroxypropyl-ThPP; Enzyme N6-(lipoyl)lysine; Enzyme N6-(dihydrolipoyl)lysine; [Dihydrolipoyllysine-residue succinyltransferase] S-succinyldihydrolipoyllysine; [Dihydrolipoyllysine-residue acetyltransferase] S-acetyldihydrolipoyllysine

[Modules complete in this genome]
- Citrate cycle, first carbon oxidation, oxaloacetate => 2-oxoglutarate (M00010)
- Citrate cycle, second carbon oxidation, 2-oxoglutarate => oxaloacetate (M00011)
- Gluconeogenesis, oxaloacetate => fructose-6P (M00003)
- Citrate cycle (TCA cycle, Krebs cycle) (M00009)
- Pyruvate oxidation, pyruvate => acetyl-CoA (M00307)
- Methylcitrate cycle (M00982)

[Related pathways]
- Glycolysis / Gluconeogenesis; Ascorbate and aldarate metabolism; Fatty acid biosynthesis; Fatty acid degradation; Oxidative phosphorylation; Arginine biosynthesis; Alanine, aspartate and glutamate metabolism; Valine, leucine and isoleucine degradation; Tyrosine metabolism; D-Amino acid metabolism; Glyoxylate and dicarboxylate metabolism
